121 (SBRG/bigg_models): Unassigned
Organism: an organism or community that the file does not name
28 reactions and 33 genes.

- trans-Aconitate <-> cis-Aconitate in the cytosol. Aconitate isomerase (spontaneous) (EC 5.3.3.7), spontaneous (no gene).
- trans-Aconitate + S-Adenosyl-L-methionine -> E-3-carboxy-2-pentenedioate 6-methyl ester + S-Adenosyl-L-homocysteine in the cytosol. Trans-aconitate methyltransferase (EC 2.1.1.144), encoded by E2348C_1640.
- phosphatidylethanolamine (dihexadecanoyl, n-C16:0) + applipoprotein -> 2-Acyl-sn-glycero-3-phosphoethanolamine (n-C16:0) + lipoprotein in the periplasm. Apolipoprotein N-acyltransferase (phosphatidylethanolamine, periplasm), encoded by E2348C_0550 and E2348C_1762.
- Phosphatidylglycerol (dihexadecanoyl, n-C16:0) + applipoprotein -> 2-Acyl-sn-glycero-3-phosphoglycerol (n-C16:0) + lipoprotein in the periplasm. Apolipoprotein N-acyltransferase (phosphatidylglycerol, periplasm), encoded by E2348C_0550 and E2348C_1762.
- H2O + ATP -> H+ + ADP + Phosphate in the cytosol. ATP maintenance requirement (EC 3.6.1.15, 3.6.1.3, 3.6.1.5), no gene assigned.
- 2 Hydrogen peroxide -> 2 H2O + O2 in the cytosol. Catalase (EC 1.11.1.21, 1.11.1.6), encoded by E2348C_1860 or E2348C_4251. Closed in the default model.
- Ammonium + CO2 + ATP <-> ADP + Carbamoyl phosphate + 2 H+ in the cytosol. Carbamate kinase (EC 2.7.2.2), encoded by E2348C_0454 or E2348C_0285 or E2348C_3126.
- Choline + Nicotinamide adenine dinucleotide -> Betaine aldehyde + H+ + Nicotinamide adenine dinucleotide - reduced in the cytosol. Choline dehydrogenase (EC 1.1.1, 1.1.1.1), encoded by E2348C_0273.
- Nicotinamide adenine dinucleotide + Betaine aldehyde + H2O -> Glycine betaine + 2 H+ + Nicotinamide adenine dinucleotide - reduced in the cytosol. Betaine-aldehyde dehydrogenase (EC 1.2.1.8), encoded by E2348C_0274.
- Betaine aldehyde + H2O + Nicotinamide adenine dinucleotide phosphate -> Nicotinamide adenine dinucleotide phosphate - reduced + Glycine betaine + 2 H+ in the cytosol. Betaine-aldehyde dehydrogenase (EC 1.2.1.8), encoded by E2348C_0274.
- Thiosulfate + Hydrogen cyanide -> Sulfite + H+ + Thiocyanate in the cytosol. Cyanide sulfurtransferase (EC 2.8.1.1), encoded by E2348C_3669.
- periplasmic protein disulfide isomerase I (reduced) [periplasm] + Ubiquinone-8 [cytosol] -> Ubiquinol-8 [cytosol] + periplasmic protein disulfide isomerase I (oxidized) [periplasm]. DsbA protein reoxidation reaction (aerobic), encoded by E2348C_4167 and E2348C_1304.
- periplasmic protein disulfide isomerase I (reduced) [periplasm] + Menaquinone 8 [cytosol] -> Menaquinol 8 [cytosol] + periplasmic protein disulfide isomerase I (oxidized) [periplasm]. DsbA protein reoxidation reaction (anaerobic), encoded by E2348C_4167 and E2348C_1304.
- 2 Reduced glutathione + protein disulfide isomerase II (oxidized) -> protein disulfide isomerase II (reduced) + Oxidized glutathione in the periplasm. DsbC:glutathione thiotransferase, encoded by E2348C_3146.
- fused thiol:disulfide interchange protein (oxidized) + Reduced thioredoxin -> fused thiol:disulfide interchange protein (reduced) + Oxidized thioredoxin in the cytosol. DsbD reductase, encoded by (E2348C_4462 and E2348C_2859) or (E2348C_4462 and E2348C_4081).
- periplasmic disulfide isomerase/thiol-disulphide oxidase (oxidized) + 2 Reduced glutathione -> periplasmic disulfide isomerase/thiol-disulphide oxidase (reduced) + Oxidized glutathione in the periplasm. DsbG:glutathione thiotransferase, encoded by E2348C_0507.
- Nicotinamide adenine dinucleotide phosphate - reduced + 2 flavodoxin semi oxidized -> H+ + 2 Flavodoxin reduced + Nicotinamide adenine dinucleotide phosphate in the cytosol. Flavodoxin reductase (NADPH), encoded by (E2348C_0576 and E2348C_4228) or (E2348C_3148 and E2348C_4228).
- glutaredoxin (oxidized) + 2 Reduced glutathione -> Oxidized glutathione + glutaredoxin (reduced) in the cytosol. Glutaredoxin reductase (EC 1.8.4.2), encoded by E2348C_1154 or E2348C_3859 or E2348C_1740 or E2348C_0846.
- Hydrogen peroxide + 2 Reduced glutathione -> 2 H2O + Oxidized glutathione in the cytosol. Glutathione peridoxase (EC 1.11.1.9), encoded by E2348C_1795.
- CO2 + H2O <-> Bicarbonate + H+ in the cytosol. HCO3 equilibration reaction (EC 4.2.1.1), encoded by E2348C_0129.
- Oxalureate + Phosphate -> Carbamoyl phosphate + Oxamate in the cytosol. Oxamate transcarbamoylase (EC 2.1.3.5), no gene assigned.
- H2O + Phosphonate -> H2 + Phosphate in the periplasm. Phosphonate hydrogenase (periplasm), encoded by E2348C_0319.
- Selenide + ATP + H2O -> Selenophosphate + AMP + Phosphate in the cytosol. Selenophosphate synthase (EC 2.7.9.3), encoded by E2348C_1891.
- 2 H+ + 2 Superoxide anion -> Hydrogen peroxide + O2 in the cytosol. Superoxide dismutase (EC 1.15.1.1), encoded by E2348C_4213 or E2348C_1742. Closed in the default model.
- 2 H+ + 2 Superoxide anion -> O2 + Hydrogen peroxide in the periplasm. Superoxide dismutase (EC 1.15.1.1), encoded by E2348C_1733. Closed in the default model.
- Reduced thioredoxin + Hydrogen peroxide -> Oxidized thioredoxin + 2 H2O in the cytosol. Hydrogen peroxide reductase (thioredoxin) (EC 1.11.1.15, 1.11.1.16), encoded by (E2348C_2717 and E2348C_4081) or (E2348C_2717 and E2348C_2859) or E2348C_1795.
- Urate + O2 + 2 H2O -> CO2 + Hydrogen peroxide + Allantoin in the cytosol. Uricase (EC 1.7.3.3), no gene assigned.
- Nicotinamide adenine dinucleotide phosphate - reduced + H+ + flavodoxin-oxidized -> flavodoxin-reduced + Nicotinamide adenine dinucleotide phosphate in the cytosol. Flavodoxin reductase (NADPH) (EC 1.19.1.1, 1.19.1.), encoded by (E2348C_0576 and E2348C_4228) or (E2348C_3148 and E2348C_4228).